# Nitrogen cycle - Trichoderma asperellum
KEGG pathway tasp01310
Organism: Trichoderma asperellum (Eukaryotes > Fungi > Ascomycetes > Sordariomycetes)
Projected from a reference pathway through KEGG orthologs, so not all of it need apply to this organism.
Class: Pathway map

This map is essentially the same as map00910 Nitrogen metabolism, but an emphasis here is how chemical compounds are transformed as a biogeochemical cycle and how different microorganisms are involved in specific transformation processes represented by KEGG module M numbers. They include: nitrogen fixation of converting atmospheric nitrogen to ammonia by diazotrophs, such as Rhizobium and Klebsiella, nitrification or oxidation of ammonia to nitrite and nitrate by denitrifying bacteria, such as Nitrosospira, denitrification or reduction of nitrate ultimately to molecular nitrogen by denitrifying bacteria, such as Pseudomonas, dissimilatory nitrate reduction from nitrate to ammonia by many bacteria including Enterobacteria, and annamox or anaerobic ammonium oxidation for conversion of nitrite and ammonium ion directly to molecular nitrogen by certain Planctomycetota. In the nitrogen cycle, eukaryotes are involved only in the energy-consuming assimilatory nitrate reduction. More details of organism groups responsible for each transformation step can be viewed from Taxonomy mapping.

## Reactions
* Nitrite => Ammonia. Ammonia + 3 NAD+ + 2 H2O <=> Nitrite + 3 NADH + 3 H+ (R00787, EC 1.7.1.4). Catalysed by nitrite reductase (NAD(P)H): TrAFT101_010745 (36617469).
